SGB_021 (petemeng/metagenomics-best-practices): L-cysteine biosynthesis III (from L-homocysteine)
Organism: an organism or community that the file does not name
6 reactions and 3 genes.

1. L-cystathionine cysteine-lyase (deaminating; 2-oxobutanoate-forming) (rxn00742_c0), EC 4.4.1.1
   H2O + Cystathionine => NH3 + 2-Oxobutyrate + L-Cysteine  (cytosol)
   Genes: SGB_021__k141_13579_8 or SGB_021__k141_13579_9 or SGB_021__k141_15625_8

2. L-Cysteine hydrogen-sulfide-lyase (deaminating; pyruvate-forming) (rxn00566_c0), EC 4.4.1.13
   H2O + L-Cysteine => H+ + Pyruvate + NH3 + H2S  (cytosol)
   Genes: SGB_021__k141_13579_8 or SGB_021__k141_13579_9 or SGB_021__k141_15625_8
   KEGG R00782; MetaNetX MNXR96994

3. L-Cystine L-Cysteine-lyase (deaminating) (rxn01735_c0), EC 4.4.1.13
   H2O + L-Cystine <=> Pyruvate + NH3 + Thiocysteine  (cytosol)
   Genes: SGB_021__k141_13579_8 or SGB_021__k141_13579_9 or SGB_021__k141_15625_8
   KEGG R02408; MetaNetX MNXR96943

4. Selenomethionine methanethiol-lyase (deaminating) (rxn03263_c0), EC 4.4.1.1
   H2O + Selenomethionine <=> NH3 + 2-Oxobutyrate + Methaneselenol  (cytosol)
   Genes: SGB_021__k141_13579_8 or SGB_021__k141_13579_9 or SGB_021__k141_15625_8
   KEGG R04770; MetaNetX MNXR109104

5. Selenocystathionine Lysteine-lyase (deaminating) (rxn03374_c0), EC 4.4.1.1
   H2O + Selenocystathionine <=> NH3 + 2-Oxobutyrate + Selenocysteine  (cytosol)
   Genes: SGB_021__k141_13579_8 or SGB_021__k141_13579_9 or SGB_021__k141_15625_8
   KEGG R04930; MetaNetX MNXR104315

6. 2-Aminobut-2-enoate aminohydrolase (spontaneous) (rxn14167_c0), EC 4.4.1.1
   H2O + 2-Aminobut-2-enoate => NH3 + 2-Oxobutyrate  (cytosol)
   Genes: SGB_021__k141_13579_8 or SGB_021__k141_13579_9 or SGB_021__k141_15625_8
   KEGG R08637; MetaNetX MNXR112157